The Consensus Genome-Scale Metabolic Model of Yeast (hongzhonglu/digital_cell_course): Transport [erm, n]
Organism: Saccharomyces cerevisiae S288C
8 reactions.

reaction | equation | compartment | EC | gene rule | PMID
r_3929: 1-phosphatidyl-1D-myo-inositol (1-16:0, 2-16:1) transport, ER membrane-nucleus | 1-phosphatidyl-1D-myo-inositol (1-16:0, 2-16:1) [endoplasmic reticulum membrane] ⇌ 1-phosphatidyl-1D-myo-inositol (1-16:0, 2-16:1) [nucleus] | several | - | - | -
r_3930: 1-phosphatidyl-1D-myo-inositol (1-16:1, 2-16:1) transport, ER membrane-nucleus | 1-phosphatidyl-1D-myo-inositol (1-16:1, 2-16:1) [endoplasmic reticulum membrane] ⇌ 1-phosphatidyl-1D-myo-inositol (1-16:1, 2-16:1) [nucleus] | several | - | - | -
r_3931: 1-phosphatidyl-1D-myo-inositol (1-18:0, 2-16:1) transport, ER membrane-nucleus | 1-phosphatidyl-1D-myo-inositol (1-18:0, 2-16:1) [endoplasmic reticulum membrane] ⇌ 1-phosphatidyl-1D-myo-inositol (1-18:0, 2-16:1) [nucleus] | several | - | - | -
r_3932: 1-phosphatidyl-1D-myo-inositol (1-18:1, 2-16:1) transport, ER membrane-nucleus | 1-phosphatidyl-1D-myo-inositol (1-18:1, 2-16:1) [endoplasmic reticulum membrane] ⇌ 1-phosphatidyl-1D-myo-inositol (1-18:1, 2-16:1) [nucleus] | several | - | - | -
r_3933: 1-phosphatidyl-1D-myo-inositol (1-16:0, 2-18:1) transport, ER membrane-nucleus | 1-phosphatidyl-1D-myo-inositol (1-16:0, 2-18:1) [endoplasmic reticulum membrane] ⇌ 1-phosphatidyl-1D-myo-inositol (1-16:0, 2-18:1) [nucleus] | several | - | - | -
r_3934: 1-phosphatidyl-1D-myo-inositol (1-16:1, 2-18:1) transport, ER membrane-nucleus | 1-phosphatidyl-1D-myo-inositol (1-16:1, 2-18:1) [endoplasmic reticulum membrane] ⇌ 1-phosphatidyl-1D-myo-inositol (1-16:1, 2-18:1) [nucleus] | several | - | - | -
r_3935: 1-phosphatidyl-1D-myo-inositol (1-18:0, 2-18:1) transport, ER membrane-nucleus | 1-phosphatidyl-1D-myo-inositol (1-18:0, 2-18:1) [endoplasmic reticulum membrane] ⇌ 1-phosphatidyl-1D-myo-inositol (1-18:0, 2-18:1) [nucleus] | several | - | - | -
r_3936: 1-phosphatidyl-1D-myo-inositol (1-18:1, 2-18:1) transport, ER membrane-nucleus | 1-phosphatidyl-1D-myo-inositol (1-18:1, 2-18:1) [endoplasmic reticulum membrane] ⇌ 1-phosphatidyl-1D-myo-inositol (1-18:1, 2-18:1) [nucleus] | several | - | - | -